Nucleotide interconversion in Streptococcus agalactiae CCUG 47293
Subsystem of AGORA2 Streptococcus agalactiae CCUG 47293, a genome-scale metabolic model of Streptococcus agalactiae CCUG 47293, version 2.01. It holds 70 reactions and 49 genes.

1. 2,3-Cyclic UMP 3-nucleotidohydrolase, EC 3.1.4.16
   2,3-cyclic UMP(1-) + H2O => 3-UMP(2-) + H+  (cytosol)
   Genes: SAG0076_RS112115 or WP_000033928.1
   MetaNetX MNXR34

2. 2,3-Cyclic CMP 3-nucleotidohydrolase, EC 3.1.4.16
   2,3-Cyclic CMP + H2O => 3-cmp + H+  (cytosol)
   Genes: SAG0076_RS112115 or WP_000033928.1
   MetaNetX MNXR35

3. 2,3-Cyclic AMP 3-nucleotidohydrolase, EC 3.1.4.16
   2,3-Cyclic AMP + H2O => 3-AMP(2-) + H+  (cytosol)
   Genes: SAG0076_RS112115 or WP_000033928.1
   MetaNetX MNXR36

4. 2,3-Cyclic GMP 3-nucleotidohydrolase, EC 3.1.4.16
   2,3-Cyclic GMP + H2O => 3-GMP + H+  (cytosol)
   Genes: SAG0076_RS112115 or WP_000033928.1
   MetaNetX MNXR37

5. Adenylate Kinase, EC 2.7.4.3
   AMP + ATP <=> 2 ADP  (cytosol)
   Genes: 1105268.3.1300_17.peg
   Rhea 12976; KEGG R00127; MetaNetX MNXR95450

6. Adentylate Kinase (GTP), EC 2.7.4.10, 2.7.4.4
   AMP + GTP <=> ADP + GDP  (cytosol)
   Genes: 1105268.3.1300_17.peg
   MetaNetX MNXR95452

7. Adenylate Cyclase, EC 4.6.1.1
   ATP => 3,5-cyclic AMP(1-) + Diphosphate  (cytosol)
   Genes: (SAG0076_RS116055 or WP_000149079.1) or (SAG0076_RS116055 or WP_000149079.1)
   Rhea 15392; KEGG R00089; MetaNetX MNXR95444

8. ADPribose Diphosphatase, EC 3.6.1.13
   ADPribose + H2O => AMP + 2 H+ + alpha-D-Ribose 5-phosphate  (cytosol)
   Genes: QOR44_RS07540 or SAG0076_RS116785
   MetaNetX MNXR95480

9. 3, 5-Bisphosphate Nucleotidase, EC 3.1.3.7, 3.1.3.97
   H2O + adenosine 3,5-bismonophosphate(4-) => AMP + phosphate  (cytosol)
   Rhea 10043; KEGG R00188; MetaNetX MNXR96321

10. ATPcytidine 5-Phosphotransferase, EC 2.7.1.213, 2.7.1.48
   ATP + Cytidine => ADP + CMP + H+  (cytosol)
   Genes: SAG0076_RS113060 or udk
   Rhea 24677; KEGG R00513; MetaNetX MNXR97041

11. cytidine kinase (GTP), EC 2.7.1.213, 2.7.1.48
   Cytidine + GTP => CMP + GDP + H+  (cytosol)
   Genes: SAG0076_RS113060 or udk
   Rhea 28165; KEGG R00517; MetaNetX MNXR97042

12. Cytidylate Kinase (CMP), EC 2.7.4.14, 2.7.4.25
   ATP + CMP <=> ADP + CDP  (cytosol)
   Genes: cmk or SAG0076_RS119290
   Rhea 11603; KEGG R00512; MetaNetX MNXR97047

13. adenylate kinase (CTP)
   AMP + CTP <=> ADP + CDP  (cytosol)
   Genes: 1105268.3.1300_17.peg

14. Nucleoside-Diphosphate Kinase (ATP:CDP), EC 2.7.4.6
   ATP + CDP <=> ADP + CTP  (cytosol)
   Genes: SAG0076_RS113410 or WP_000438314.1
   Rhea 25240; KEGG R00570; MetaNetX MNXR101936

15. ribonucleoside-triphosphate reductase (CTP), EC 1.17.4.2
   CTP + Reduced thioredoxin => dCTP + H2O + Oxidized thioredoxin  (cytosol)
   Genes: SAG0076_RS119580
   KEGG R02022; MetaNetX MNXR104076

16. adenylate kinase (dCTP)
   AMP + dCTP <=> ADP + dCDP  (cytosol)
   Genes: 1105268.3.1300_17.peg

17. Cytidylate Kinase (dCMP), EC 2.7.4.13, 2.7.4.14, 2.7.4.25
   ATP + dCMP <=> ADP + dCDP  (cytosol)
   Genes: SAG0076_RS119290 or cmk
   Rhea 25097; KEGG R01665; MetaNetX MNXR97053

18. Nucleoside-Diphosphate Kinase (ATP:dCDP), EC 2.7.4.6
   ATP + dCDP <=> ADP + dCTP  (cytosol)
   Genes: SAG0076_RS113410 or WP_000438314.1
   Rhea 27681; KEGG R02326; MetaNetX MNXR101939

19. Ribonucleoside-Diphosphate Reductase (CDP), EC 1.17.4.1
   CDP + Reduced thioredoxin => dCDP + H2O + Oxidized thioredoxin  (cytosol)
   Genes: (SAG0076_RS112120 or SAG0076_RS118785) and (SAG0076_RS118790 or SAG0076_RS113025) and (SAG0076_RS113020 or SAG0076_RS118780)
   KEGG R02024; MetaNetX MNXR104064

20. Deoxyuridine Kinase (ATP:Deoxyuridine), EC 2.7.1.145, 2.7.1.21
   ATP + Deoxyuridine => ADP + dUMP + H+  (cytosol)
   Genes: QOR44_RS05390 or SAG0076_RS115970
   Rhea 28209; KEGG R02099; MetaNetX MNXR97817

21. Thymidylate Synthase, EC 2.1.1.45
   dUMP + 5,10-Methylenetetrahydrofolate => 7,8-Dihydrofolate + dTMP  (cytosol)
   Genes: 1105268.3.622_20.peg
   KEGG R02101; MetaNetX MNXR104889

22. DTMP Kinase, EC 2.7.4.12, 2.7.4.13, 2.7.4.9
   ATP + dTMP => ADP + dTDP  (cytosol)
   Genes: WP_000715592.1 or SAG0076_RS116640
   Rhea 13520; KEGG R02094; MetaNetX MNXR97804

23. adenylate kinase (dTTP)
   AMP + dTTP <=> ADP + dTDP  (cytosol)
   Genes: 1105268.3.1300_17.peg

24. Nucleoside-Diphosphate Kinase (ATP:dTDP), EC 2.7.4.6
   ATP + dTDP <=> ADP + dTTP  (cytosol)
   Genes: SAG0076_RS113410 or WP_000438314.1
   Rhea 27685; KEGG R02093; MetaNetX MNXR101937

25. ATP:dUMP Phosphotransferase, EC 3.2.1.18
   ATP + dUMP <=> ADP + dUDP  (cytosol)
   Genes: gmk or SAG0076_RS118350
   MetaNetX MNXR70065

26. adenylate kinase (dUTP)
   AMP + dUTP <=> ADP + dUDP  (cytosol)
   Genes: 1105268.3.1300_17.peg

27. Nucleoside-Diphosphate Kinase (ATP:dUDP), EC 2.7.4.6
   ATP + dUDP <=> ADP + dUTP  (cytosol)
   Genes: SAG0076_RS113410 or WP_000438314.1
   Rhea 28585; KEGG R02331; MetaNetX MNXR101938

28. Deoxyuridine Phosphorylase, EC 2.4.2.1, 2.4.2.2, 2.4.2.3, 2.4.2.4
   Deoxyuridine + phosphate <=> 2-Deoxy-D-ribose 1-phosphate + uracil  (cytosol)
   Genes: (SAG0076_RS117835 or SAG0076_RS117825) or (deoD or WP_000173383.1)
   Rhea 22827; KEGG R02484; MetaNetX MNXR97818

29. Nucleoside-Diphosphate Kinase (ATP:GDP), EC 2.7.4.6
   ATP + GDP <=> ADP + GTP  (cytosol)
   Genes: SAG0076_RS113410 or WP_000438314.1
   Rhea 27689; KEGG R00330; MetaNetX MNXR96119

30. Nucleoside-Diphosphate Kinase (ATP:DIDP), EC 2.7.4.6
   ATP + dIDP <=> ADP + dITP(4-)  (cytosol)
   Genes: WP_000438314.1
   Rhea 30942; KEGG R03530; MetaNetX MNXR101934

31. Nucleoside-Diphosphate Kinase (ATP:UDP), EC 2.7.4.6
   ATP + UDP <=> ADP + UTP  (cytosol)
   Genes: 1105268.3.1424_16.peg
   Rhea 25101; KEGG R00156; MetaNetX MNXR101935

32. CTP Synthase (NH3), EC 6.3.4.2
   ATP + Ammonium + UTP => ADP + CTP + 2 H+ + phosphate  (cytosol)
   Genes: SAG0076_RS120245 or (WP_000514048.1 or SAG0076_RS117935)
   Rhea 16600; KEGG R00571; MetaNetX MNXR96944

33. UTPcytidine 5-phosphotransferase, EC 2.7.1.48
   Cytidine + UTP => CMP + H+ + UDP  (cytosol)
   Genes: SAG0076_RS113060 or udk
   MetaNetX MNXR73672

34. ribonucleoside-triphosphate reductase (UTP), EC 1.17.4.2
   Reduced thioredoxin + UTP => dUTP + H2O + Oxidized thioredoxin  (cytosol)
   Genes: SAG0076_RS119580
   KEGG R02023; MetaNetX MNXR104079

35. Uridine triphosphate:AMP phosphotransferase, EC 2.7.4.10
   AMP + UTP <=> ADP + UDP  (cytosol)
   Genes: 1105268.3.1300_17.peg
   MetaNetX MNXR73615

36. ATP:nucleoside-phosphate phosphotransferase
   ATP + Nucleoside phosphate <=> ADP + Nucleoside diphosphate  (cytosol)
   Genes: SAG0076_RS118350 or gmk

37. 5-Nucleotidase (AMP), EC 3.1.3.5
   AMP + H2O => Adenosine + phosphate  (cytosol)
   Genes: SAG0076_RS117220
   Rhea 29378; KEGG R00183; MetaNetX MNXR102037

38. Adenosine Kinase, EC 2.7.1.20, 2.7.1.74
   Adenosine + ATP => ADP + AMP + H+  (cytosol)
   Genes: coaE or SAG0076_RS117005
   Rhea 20827; KEGG R00185; MetaNetX MNXR95456

39. Purine-Nucleoside Phosphorylase (Adenosine), EC 2.4.2.1
   Adenosine + phosphate <=> Adenine + alpha-D-Ribose 1-phosphate  (cytosol)
   Genes: (SAG0076_RS117825 or SAG0076_RS117835) or (WP_000173383.1 or deoD)
   Rhea 27645; KEGG R01561; MetaNetX MNXR103343

40. Purine-Nucleoside Phosphorylase (Xanthosine), EC 2.4.2.-, 2.4.2.1
   phosphate + xanthosine <=> alpha-D-Ribose 1-phosphate + Xanthine  (cytosol)
   Genes: (SAG0076_RS117835 or SAG0076_RS117825) or (deoD or WP_000173383.1)
   Rhea 27641; KEGG R02297; MetaNetX MNXR103349

41. Ribonucleoside-Diphosphate Reductase (ADP), EC 1.17.4.1
   ADP + Reduced thioredoxin => dADP + H2O + Oxidized thioredoxin  (cytosol)
   Genes: (SAG0076_RS113020 or SAG0076_RS118780) and (SAG0076_RS118785 or SAG0076_RS112120) and (SAG0076_RS113025 or SAG0076_RS118790)
   KEGG R02017; MetaNetX MNXR104060

42. adenylate kinase (dATP)
   AMP + dATP <=> ADP + dADP  (cytosol)
   Genes: 1105268.3.1300_17.peg

43. guanylate kinase (GMPdATP), EC 2.7.4.8
   dATP + GMP <=> dADP + GDP  (cytosol)
   Genes: gmk or SAG0076_RS118350
   MetaNetX MNXR69139

44. Nucleoside-Diphosphate Kinase (ATP:dADP), EC 2.7.4.6
   ATP + dADP <=> ADP + dATP  (cytosol)
   Genes: SAG0076_RS113410 or WP_000438314.1
   Rhea 27677; KEGG R01137; MetaNetX MNXR101940

45. ATP:AMP Phosphotransferase Ec:2.7.4.11
   ATP + dAMP(2-) <=> ADP + dADP  (cytosol)
   Genes: SAG0076_RS114050 or WP_001050421.1
   MetaNetX MNXR68634

46. Ribonucleoside-Diphosphate Reductase (GDP), EC 1.17.4.1
   GDP + Reduced thioredoxin => dGDP + H2O + Oxidized thioredoxin  (cytosol)
   Genes: (SAG0076_RS113020 or SAG0076_RS118780) and (SAG0076_RS113025 or SAG0076_RS118790) and (SAG0076_RS118785 or SAG0076_RS112120)
   KEGG R02019; MetaNetX MNXR104062

47. adenylate kinase (dGTP)
   AMP + dGTP <=> ADP + dGDP  (cytosol)
   Genes: 1105268.3.1300_17.peg

48. Deoxyguanylate Kinase (dGMP:ATP), EC 2.7.4.12, 2.7.4.13, 2.7.4.8
   ATP + dGMP <=> ADP + dGDP  (cytosol)
   Genes: (gmk or SAG0076_RS118350) or (SAG0076_RS118350 or gmk)
   Rhea 12700; KEGG R02090; MetaNetX MNXR97320

49. Nucleoside-Diphosphate Kinase (ATP:dGDP), EC 2.7.4.6
   ATP + dGDP <=> ADP + dGTP  (cytosol)
   Genes: SAG0076_RS113410 or WP_000438314.1
   Rhea 27693; KEGG R01857; MetaNetX MNXR96118

50. Nucleoside triphosphate tripolyhydrolase, EC 3.1.5.1
   dGTP + H2O => Deoxyguanosine + triphosphate(5-)  (cytosol)
   Genes: SAG0076_RS114555
   MetaNetX MNXR69563

51. ATP:Deoxyguanosine 5-Phosphotransferase, EC 2.7.1.113
   ATP + Deoxyguanosine => ADP + dGMP + H+  (cytosol)
   Genes: ((WP_000909523.1 or SAG0076_RS111850) and SAG0076_RS111850) or SAG0076_RS111850
   MetaNetX MNXR1527

52. 5-Nucleotidase (dGMP), EC 3.1.3.5, 3.1.3.89
   dGMP + H2O => Deoxyguanosine + phosphate  (cytosol)
   Genes: SAG0076_RS117220
   Rhea 29382; KEGG R01968; MetaNetX MNXR102038

53. adenylate kinase (Inorganic triphosphate), EC 2.7.4.3
   AMP + triphosphate(5-) <=> ADP + Diphosphate  (cytosol)
   Genes: WP_001050421.1 or SAG0076_RS114050
   MetaNetX MNXR480

54. Ribonucleoside-Diphosphate Reductase (UDP), EC 1.17.4.1
   Reduced thioredoxin + UDP => dUDP + H2O + Oxidized thioredoxin  (cytosol)
   Genes: (SAG0076_RS118790 or SAG0076_RS113025) and (SAG0076_RS112120 or SAG0076_RS118785) and (SAG0076_RS113020 or SAG0076_RS118780)
   KEGG R02018; MetaNetX MNXR104066

55. ribonucleoside-triphosphate reductase (ATP), EC 1.17.4.2
   ATP + Reduced thioredoxin => dATP + H2O + Oxidized thioredoxin  (cytosol)
   Genes: SAG0076_RS119580
   KEGG R02014; MetaNetX MNXR104070

56. ribonucleoside-triphosphate reductase (GTP), EC 1.17.4.2
   GTP + Reduced thioredoxin => dGTP + H2O + Oxidized thioredoxin  (cytosol)
   Genes: SAG0076_RS119580
   KEGG R02020; MetaNetX MNXR104073

57. Thymidine Kinase (ATP:Thymidine), EC 2.7.1.145, 2.7.1.21
   ATP + Thymidine => ADP + dTMP + H+  (cytosol)
   Genes: SAG0076_RS115970 or QOR44_RS05390
   KEGG R01567; MetaNetX MNXR104885

58. UMP Kinase, EC 2.7.4.14, 2.7.4.22, 2.7.4.4
   ATP + UMP <=> ADP + UDP  (cytosol)
   Genes: (SAG0076_RS114050 or WP_001050421.1) or (SAG0076_RS118350 or gmk)
   KEGG R00158; MetaNetX MNXR105118

59. Adenylosuccinate Synthase, EC 6.3.4.4
   L-aspartate + GTP + IMP => N6-(1,2-Dicarboxyethyl)-AMP + GDP + 2 H+ + phosphate  (cytosol)
   Genes: 1105268.3.1771.peg
   Rhea 15756; KEGG R01135; MetaNetX MNXR95495

60. ITPcytidine 5-phosphotransferase, EC 2.7.4.14
   Cytidine + ITP(3-) => CMP + H+ + IDP(3-)  (cytosol)
   Genes: SAG0076_RS119290 or cmk
   MetaNetX MNXR73711

61. Nucleoside-Diphosphate Kinase (ATP:IDP), EC 2.7.4.6
   ATP + IDP(3-) <=> ADP + ITP(3-)  (cytosol)
   Genes: SAG0076_RS113410 or WP_000438314.1
   Rhea 30350; KEGG R00722; MetaNetX MNXR101941

62. Deoxyadenosine Deaminase, EC 3.5.4.4
   2-deoxyadenosine + H2O + H+ => Deoxyinosine + Ammonium  (cytosol)
   Genes: SAG0076_RS114675 or WP_000189639.1
   Rhea 28193; KEGG R02556; MetaNetX MNXR97076

63. Deoxyadenosine Kinase, EC 2.7.1.145, 2.7.1.74, 2.7.1.76
   ATP + 2-deoxyadenosine => ADP + dAMP(2-) + H+  (cytosol)
   Genes: SAG0076_RS111850 and (SAG0076_RS111850 or WP_000909523.1)
   Rhea 23455; KEGG R02089; MetaNetX MNXR97079

64. 5-Nucleotidase (dAMP), EC 3.1.3.5, 3.1.3.89
   dAMP(2-) + H2O => 2-deoxyadenosine + phosphate  (cytosol)
   Genes: SAG0076_RS117220
   Rhea 29374; KEGG R02088; MetaNetX MNXR102036

65. Guanylate Kinase (GMP:ATP), EC 2.7.4.8
   ATP + GMP <=> ADP + GDP  (cytosol)
   Genes: (gmk or SAG0076_RS118350) or (SAG0076_RS118350 or gmk)
   Rhea 20783; KEGG R00332; MetaNetX MNXR100144

66. GMP Reductase, EC 1.7.1.7
   GMP + 2 H+ + NADPH => IMP + NADP+ + Ammonium  (cytosol)
   Genes: 1105268.3.887.peg
   Rhea 17188; KEGG R01134; MetaNetX MNXR100382

67. IMP Dehydrogenase, EC 1.1.1.205
   H2O + IMP + NAD+ => H+ + NADH + Xanthosine 5-phosphate  (cytosol)
   Genes: 1105268.3.995_19.peg
   Rhea 11711; KEGG R01130; MetaNetX MNXR100830

68. GMP Synthase, EC 6.3.5.2
   ATP + L-glutamine + H2O + Xanthosine 5-phosphate => AMP + L-glutamate + GMP + 2 H+ + Diphosphate  (cytosol)
   Genes: 1105268.3.59_17.peg
   Rhea 11683; KEGG R01231; MetaNetX MNXR100384

69. 5-Nucleotidase (GMP), EC 3.1.3.5
   GMP + H2O => Guanosine + phosphate  (cytosol)
   Genes: SAG0076_RS117220
   Rhea 27717; KEGG R01227; MetaNetX MNXR100381

70. 5-Nucleotidase (XMP), EC 3.1.3.5
   H2O + Xanthosine 5-phosphate => phosphate + xanthosine  (cytosol)
   Genes: SAG0076_RS117220
   Rhea 28533; KEGG R02719; MetaNetX MNXR102029